One subsystem of Latilactobacillus_curvatus_ELA214059__testmultiplegenomes.RAST.fbamodel (TheMEMOLab/SalmonMicrobialGenomeAtlas_SMGA), a genome-scale metabolic model of Latilactobacillus curvatus: 3 reactions and 3 genes.
The model file names no subsystems; reactions are grouped by the subsystem or pathway that their identifiers have in BiGG, VMH, KEGG or MetaCyc, so a group may be only a fragment of its pathway.

1. 2 5 Diaminopyrimidine nucleoside triphosphate mutase, EC 3.5.4.16
   2,5-Diaminopyrimidine nucleoside triphosphate <-> 2,5-Diamino-6-(5'-triphosphoryl-3',4'-trihydroxy-2'-oxopentyl)- amino-4-oxopyrimidine  (cytosol_0)
   Genes: Latilactobacillus_curvatus_ELA214059__testmultiplegenomes.RAST.CDS.196

2. 2 Amino 4 hydroxy 6 erythro 1 2 3 trihydroxypropyl dihydropteridine triphosphate hydrolase, EC 3.5.4.16
   2,5-Diamino-6-(5'-triphosphoryl-3',4'-trihydroxy-2'-oxopentyl)- amino-4-oxopyrimidine -> H2O + 7,8-Dihydroneopterin 3'-triphosphate  (cytosol_0)
   Genes: Latilactobacillus_curvatus_ELA214059__testmultiplegenomes.RAST.CDS.1498

3. 7,8-dihydropteroate:L-glutamate ligase (ADP-forming), EC 6.3.2.12, 6.3.2.17
   ATP + L-Glutamate + Dihydropteroate -> ADP + Phosphate + H+ + Dihydrofolate  (cytosol_0)
   Genes: Latilactobacillus_curvatus_ELA214059__testmultiplegenomes.RAST.CDS.1215 and Latilactobacillus_curvatus_ELA214059__testmultiplegenomes.RAST.CDS.1215

Subsystem: Folate biosynthesis